AP022324 (sDiegoMart/coralme): Fatty acid activation
Organism: an organism or community that the file does not name
3 reactions and 4 genes.
The model file names no subsystems; reactions are grouped by the subsystem or pathway that their identifiers have in BiGG, VMH, KEGG or MetaCyc, so a group may be only a fragment of its pathway.

reaction | equation | compartment | EC | gene rule | PMID
FACOAL160: Fatty acid  CoA ligase  hexadecanoate | ATP + Coenzyme A + Hexadecanoate (n-C16:0) => AMP + Diphosphate + Palmitoyl-CoA (n-C16:0CoA) | cytosol | 6.2.1.3, 6.2.1.- | G_PA14_21370 [PPTS312_41650] or G_PA14_21340 [PPTS312_41660] or G_PA14_31470 [PPTS312_28220] or G_PA14_13110 [PPTS312_12840] | -
FACOAL161: Fatty acid  CoA ligase  hexadecenoate | ATP + Coenzyme A + Hexadecenoate (n-C16:1) => AMP + Diphosphate + Hexadecenoyl-CoA (n-C16:1CoA) | cytosol | 6.2.1.-, 6.2.1.3 | G_PA14_21370 [PPTS312_41650] or G_PA14_21340 [PPTS312_41660] or G_PA14_31470 [PPTS312_28220] or G_PA14_13110 [PPTS312_12840] | -
FACOAL181: Fatty acid  CoA ligase  octadecenoate | ATP + Coenzyme A + Octadecenoate (n-C18:1) => AMP + Diphosphate + Octadecenoyl-CoA (n-C18:1CoA) | cytosol | 6.2.1.-, 6.2.1.3 | G_PA14_21370 [PPTS312_41650] or G_PA14_21340 [PPTS312_41660] or G_PA14_31470 [PPTS312_28220] or G_PA14_13110 [PPTS312_12840] | -

Genes: G_PA14_21370, G_PA14_21340, G_PA14_31470, G_PA14_13110